arginine biosynthesis I in an organism or community that the file does not name
Subsystem of Oxford Tomato Core Model (cropsinsilico/ODE_FBA_Photosynthesis2021), a genome-scale metabolic model of an organism or community that the file does not name. It holds 3 reactions.

- CARBAMOYL-P + L-ORNITHINE ⇌ H+ + L-CITRULLINE + Pi in the plastid. ORNCARBAMTRANSFER-RXN:Ornithine carbamoyltransferase (EC 2.1.3.3), no gene assigned.
- 0.1 aATP + L-ASPARTATE + 0.9 ATP + L-CITRULLINE → 0.45 bPPI + 1.55 H+ + L-ARGININO-SUCCINATE + 0.55 PPi + AMP in the plastid. ARGSUCCINSYN-RXN:argininosuccinate synthetase (EC 6.3.4.5), no gene assigned.
- L-ARGININO-SUCCINATE → 0.93 L-Arginine + Fumarate + 0.07 H+ + 0.07 ARG in the plastid. ARGSUCCINLYA-RXN:Argininosuccinate lyase (EC 4.3.2.1), no gene assigned.